Gut microbiome atlas model msp_0016: Pentose phosphate pathway
Organism: Bacteroides plebeius (metagenomic species pangenome msp_0016)
20 reactions.
The model file names no subsystems; reactions are grouped by the subsystem or pathway that their identifiers have in BiGG, VMH, KEGG or MetaCyc, so a group may be only a fragment of its pathway.

- ATP + D-Ribose → ADP + ribose-5-phosphate in the cytosol. ATP:D-ribose 5-phosphotransferase (EC 2.7.1.15), no gene assigned.
- ATP + ribose-5-phosphate → AMP + PRPP in the cytosol. ATP:D-ribose-5-phosphate pyrophosphotransferase (EC 2.7.6.1), no gene assigned.
- ribose-5-phosphate ⇌ D-Ribulose5-phosphate in the cytosol. D-Ribose-5-phosphate ketol-isomerase (EC 5.3.1.6), no gene assigned.
- D-Ribulose5-phosphate ⇌ D-Xylulose5-phosphate in the cytosol. D-Ribulose-5-phosphate 3-epimerase (EC 5.1.3.1), no gene assigned.
- Formaldehyde + D-Ribulose5-phosphate → D-arabino-6-Phospho-hex-3-ulose in the cytosol. D-arabino-3-Hexulose 6-phosphate formaldehyde-lyase (EC 4.1.2.-), no gene assigned.
- Ribose 1-phosphate ⇌ ribose-5-phosphate in the cytosol. D-Ribose 1,5-phosphomutase (EC 5.4.2.2, 5.4.2.7), no gene assigned.
- NAD + beta-D-Glucose ⇌ NADH + H+ + Gluconolactone in the cytosol. beta-D-Glucose:NAD+ 1-oxoreductase (EC 1.1.1.47), no gene assigned.
- H2O + Gluconolactone → H+ + GLCN in the cytosol. D-Glucono-1,5-lactone lactonohydrolase (EC 3.1.1.17), no gene assigned.
- NADP + beta-D-Glucose ⇌ NADPH + H+ + Gluconolactone in the cytosol. beta-D-Glucose:NADP+ 1-oxoreductase (EC 1.1.1.47), no gene assigned.
- ATP + 2-keto-3-deoxygluconate → ADP + 2-Keto-3-deoxy-6-phosphogluconate in the cytosol. ATP:2-dehydro-3-deoxy-D-gluconate 6-phosphotransferase (EC 2.7.1.45), no gene assigned.
- 2-Keto-3-deoxy-6-phosphogluconate ⇌ Pyruvate + Glyceraldehyde3-phosphate in the cytosol. 2-dehydro-3-deoxy-D-gluconate-6-phosphate (EC 4.1.2.14), no gene assigned.
- deoxyribose-5-phosphate ⇌ Acetaldehyde + Glyceraldehyde3-phosphate in the cytosol. 2-Deoxy-D-ribose-5-phosphate acetaldehyde-lyase (EC 4.1.2.4), no gene assigned.
- Glyceraldehyde3-phosphate + Sedoheptulose7-phosphate → ribose-5-phosphate + D-Xylulose5-phosphate in the cytosol. Sedoheptulose-7-phosphate:D-glyceraldehyde-3-phosphate (EC 2.2.1.1), no gene assigned.
- Glyceraldehyde3-phosphate + Sedoheptulose7-phosphate ⇌ D-fructose-6-phosphate + D-Erythrose4-phosphate in the cytosol. Sedoheptulose-7-phosphate:D-glyceraldehyde-3-phosphate (EC 2.2.1.2), no gene assigned.
- NADP + beta-D-Glucose 6-phosphate ⇌ NADPH + H+ + 6-phospho-D-glucono-1-5-lactone in the cytosol. beta-D-Glucose-6-phosphate:NADP+ 1-oxoreductase (EC 1.1.1.49), no gene assigned.
- H2O + 6-phospho-D-glucono-1-5-lactone → H+ + 6-Phospho-D-gluconate in the cytosol. 6-Phospho-D-glucono-1,5-lactone lactonohydrolase (EC 3.1.1.31), no gene assigned.
- deoxyribose-1-phosphate ⇌ deoxyribose-5-phosphate in the cytosol. 2-Deoxy-D-ribose 1-phosphate 1,5-phosphomutase (EC 5.4.2.7), no gene assigned.
- ADP + deoxyribose-5-phosphate ⇌ ATP + Thyminose in the cytosol. Deoxyribokinase (EC 2.7.1.15), no gene assigned.
- D-Glucose + Q → Gluconolactone + QH2 in the cytosol. D-glucose:ubiquinone oxidoreductase (EC 1.1.5.2), no gene assigned.
- ATP + Glycerate → ADP + 2-Phospho-D-glycerate in the cytosol. glycerate kinase (EC 2.7.1.31), no gene assigned.